A KEGG organism pathway
Organism: Nannocystis punicea (Prokaryotes > Bacteria > Myxococcota > Nannocystis)
Derived from the reference map by orthology, which does not show that the pathway is active here.

## Reactions
Nitrite => Ammonia. Ammonia + 2 H2O + 6 Oxidized ferredoxin <=> Nitrite + 6 Reduced ferredoxin + 6 H+ (R00790, EC 1.7.7.1). Catalysed by ferredoxin-nitrite reductase: O0S08_45075.

The pathway described above: Nitrogen cycle - Nannocystis punicea
KEGG pathway nann01310
Class: Pathway map
